EMBL GEMs Prevotella bivia DSM 20514: Vitamins and Cofactor Biosynthesis
Organism: Prevotella bivia DSM 20514
5 reactions and 2 genes.
The model file names no subsystems; reactions are grouped by the subsystem or pathway that their identifiers have in BiGG, VMH, KEGG or MetaCyc, so a group may be only a fragment of its pathway.

1. Hydroxymethylpyrimidine kinase (CTP)
   4-Amino-5-hydroxymethyl-2-methylpyrimidine + CTP -> 4-Amino-2-methyl-5-phosphomethylpyrimidine + CDP + H+  (cytosol)
   Genes: thiD [WP_004337022_1]

2. Hydroxymethylpyrimidine kinase (UTP)
   4-Amino-5-hydroxymethyl-2-methylpyrimidine + UTP -> 4-Amino-2-methyl-5-phosphomethylpyrimidine + H+ + UDP  (cytosol)
   Genes: thiD [WP_004337022_1]

3. Hydroxymethylpyrimidine kinase (GTP)
   4-Amino-5-hydroxymethyl-2-methylpyrimidine + GTP -> 4-Amino-2-methyl-5-phosphomethylpyrimidine + GDP + H+  (cytosol)
   Genes: thiD [WP_004337022_1]

4. 2C-methyl-D-erythritol 2,4 cyclodiphosphate dehydratase
   2-C-methyl-D-erythritol 2,4-cyclodiphosphate + H+ + Ferredoxin (reduced form 4:2) -> 1-hydroxy-2-methyl-2-(E)-butenyl 4-diphosphate + H2O + Ferredoxin (oxidized form 4:2)  (cytosol)

5. Phosphopantothenate-cysteine ligase, EC 6.3.2.5
   D-4'-Phosphopantothenate + CTP + L-Cysteine -> N-((R)-4-Phosphopantothenoyl)-L-cysteine + CDP + H+ + Phosphate  (cytosol)
   Genes: coaBC [WP_004337452_1]